One carbon pool by folate - Mycobacteroides abscessus subsp. massiliense GO 06
KEGG pathway mmv00670
Organism: Mycobacteroides abscessus subsp. massiliense GO 06 (Prokaryotes > Bacteria > Actinomycetota > Mycobacteroides)
Projected from a reference pathway through KEGG orthologs, so not all of it need apply to this organism.
Class: Metabolism > Metabolism of cofactors and vitamins

## Cysteine biosynthesis, homocysteine + serine => cysteine (module M00338, complete in this genome)
Step 1: L-Serine + L-Homocysteine => L-Cystathionine. L-Serine + L-Homocysteine <=> L-Cystathionine + H2O (R01290, EC 4.2.1.22). Catalysed by cystathionine beta-synthase: MYCMA_0636.
Step 2: L-Cystathionine => L-Cysteine. L-Cystathionine + H2O <=> L-Cysteine + Ammonia + 2-Oxobutanoate (R01001, EC 4.4.1.1). Catalysed by cystathionine gamma-lyase: MYCMA_1806.

## Methionine degradation (module M00035, partly present)
Step 1: L-Methionine => S-Adenosyl-L-methionine. Orthophosphate + Diphosphate + S-Adenosyl-L-methionine <=> ATP + L-Methionine + H2O (R00177, EC 2.5.1.6). Catalysed by S-adenosylmethionine synthetase: MYCMA_1551.
Step 2: S-Adenosyl-L-methionine => S-Adenosyl-L-homocysteine. Reaction R04858. No gene is listed for this step.
Step 3: S-Adenosyl-L-homocysteine => L-Homocysteine. S-Adenosyl-L-homocysteine + H2O <=> Adenosine + L-Homocysteine (R00192, EC 3.13.2.1). Catalysed by adenosylhomocysteinase: MYCMA_1973.
Step 4: L-Serine + L-Homocysteine => L-Cystathionine. Reaction R01290 (MYCMA_0636), as in step 1 of module M00338.

## C1-unit interconversion, prokaryotes (module M00140, partly present)
Step 1: Tetrahydrofolate <=> 5,10-Methylenetetrahydrofolate. 5,10-Methylenetetrahydrofolate + Glycine + H2O <=> Tetrahydrofolate + L-Serine (R00945, EC 2.1.2.1). Catalysed by glycine hydroxymethyltransferase: MYCMA_0663.
Step 2: 5,10-Methylenetetrahydrofolate <=> 5,10-Methenyltetrahydrofolate. 5,10-Methylenetetrahydrofolate + NADP+ <=> 5,10-Methenyltetrahydrofolate + NADPH (R01220, EC 1.5.1.5). Catalysed by methylenetetrahydrofolate dehydrogenase (NADP+) / methenyltetrahydrofolate cyclohydrolase: MYCMA_2030.
Step 3: 5,10-Methenyltetrahydrofolate <=> 10-Formyltetrahydrofolate. 5,10-Methenyltetrahydrofolate + H2O <=> 10-Formyltetrahydrofolate + H+ (R01655, EC 3.5.4.9). Catalysed by methylenetetrahydrofolate dehydrogenase (NADP+) / methenyltetrahydrofolate cyclohydrolase: MYCMA_2030.
Step 4: 10-Formyltetrahydrofolate <=> Tetrahydrofolate. Reaction R00943. No gene is listed for this step.

## Further reactions
  Betaine aldehyde => Betaine. Betaine aldehyde + NAD+ + H2O <=> Betaine + NADH + 2 H+ (R02565, EC 1.2.1.8). Catalysed by betaine-aldehyde dehydrogenase: MYCMA_0418, MYCMA_1834, MYCMA_2337.
  Betaine aldehyde => Betaine. Betaine aldehyde + NADP+ + H2O <=> Betaine + NADPH + 2 H+ (R02566, EC 1.2.1.8). Catalysed by betaine-aldehyde dehydrogenase: MYCMA_0418, MYCMA_1834, MYCMA_2337.
  5-Methyltetrahydrofolate <=> Tetrahydrofolate. 5-Methyltetrahydrofolate + L-Homocysteine <=> Tetrahydrofolate + L-Methionine (R00946, EC 2.1.1.13). Catalysed by 5-methyltetrahydrofolate--homocysteine methyltransferase: metH (MYCMA_1116).
  Tetrahydrofolate <=> 5,10-Methylenetetrahydrofolate. [Protein]-S8-aminomethyldihydrolipoyllysine + Tetrahydrofolate <=> Dihydrolipoylprotein + 5,10-Methylenetetrahydrofolate + Ammonia (R04125, EC 2.1.2.10). Catalysed by glycine cleavage system T protein (aminomethyltransferase): MYCMA_1014.
  5,10-Methylenetetrahydrofolate <=> Dihydrofolate. dUMP + 5,10-Methylenetetrahydrofolate <=> Dihydrofolate + dTMP (R02101, EC 2.1.1.45). Catalysed by thymidylate synthase: MYCMA_1696.
  Dihydrofolate <=> Tetrahydrofolate. Tetrahydrofolate + NAD+ <=> Dihydrofolate + NADH + H+ (R00936, EC 1.5.1.3). Catalysed by dihydrofolate reductase: MYCMA_1695.
  Dihydrofolate <=> Tetrahydrofolate. Tetrahydrofolate + NADP+ <=> Dihydrofolate + NADPH + H+ (R00939, EC 1.5.1.3). Catalysed by dihydrofolate reductase: MYCMA_1695.
  5,10-Methylenetetrahydrofolate <=> Tetrahydrofolate. 5,10-Methylenetetrahydrofolate + dUMP + NADPH + H+ <=> Tetrahydrofolate + dTMP + NADP+ (R06613, EC 2.1.1.148). Catalysed by thymidylate synthase (FAD): thyX (MYCMA_07200).
  5,10-Methylenetetrahydrofolate => 5-Methyltetrahydrofolate. 5-Methyltetrahydrofolate + NAD+ <=> 5,10-Methylenetetrahydrofolate + NADH + H+ (R07168, EC 1.5.1.54). Catalysed by methylenetetrahydrofolate reductase (NADH): MYCMA_1044.
  5,10-Methenyltetrahydrofolate => Folinic acid. Folinic acid <=> 5,10-Methenyltetrahydrofolate + H2O (R02300, EC 2.1.2.10). Catalysed by glycine cleavage system T protein (aminomethyltransferase): MYCMA_1014.
  Folinic acid => 5,10-Methenyltetrahydrofolate. ATP + Folinic acid + H+ <=> ADP + Orthophosphate + 5,10-Methenyltetrahydrofolate (R02301, EC 6.3.3.2). Catalysed by 5-formyltetrahydrofolate cyclo-ligase: MYCMA_11660.
  5,10-Methenyltetrahydrofolate => Tetrahydrofolate. 5'-Phosphoribosylglycinamide + 5,10-Methenyltetrahydrofolate + H2O <=> 5'-Phosphoribosyl-N-formylglycinamide + Tetrahydrofolate (R04326, EC 2.1.2.2). Catalysed by phosphoribosylglycinamide formyltransferase 1: MYCMA_0565.
  10-Formyltetrahydrofolate => Tetrahydrofolate. 10-Formyltetrahydrofolate + H2O <=> Formate + Tetrahydrofolate (R00944, EC 3.5.1.10). Catalysed by formyltetrahydrofolate deformylase: MYCMA_0689.
  10-Formyltetrahydrofolate <=> Tetrahydrofolate. 10-Formyltetrahydrofolate + 5'-Phosphoribosylglycinamide <=> Tetrahydrofolate + 5'-Phosphoribosyl-N-formylglycinamide (R04325, EC 2.1.2.2). Catalysed by phosphoribosylglycinamide formyltransferase 1: MYCMA_0565.
  10-Formyltetrahydrofolate <=> Tetrahydrofolate. 10-Formyltetrahydrofolate + 1-(5'-Phosphoribosyl)-5-amino-4-imidazolecarboxamide <=> Tetrahydrofolate + 1-(5'-Phosphoribosyl)-5-formamido-4-imidazolecarboxamide (R04560, EC 2.1.2.3). Catalysed by phosphoribosylaminoimidazolecarboxamide formyltransferase / IMP cyclohydrolase: purH (MYCMA_0566).
  Folate => Tetrahydrofolate. Tetrahydrofolate + 2 NAD+ <=> Folate + 2 NADH + 2 H+ (R00937, EC 1.5.1.3). Catalysed by dihydrofolate reductase: MYCMA_1695.
  Folate => Tetrahydrofolate. Tetrahydrofolate + 2 NADP+ <=> Folate + 2 NADPH + 2 H+ (R00940, EC 1.5.1.3). Catalysed by dihydrofolate reductase: MYCMA_1695.
  Folate <=> Dihydrofolate. Dihydrofolate + NAD+ <=> Folate + NADH + H+ (R02235, EC 1.5.1.3). Catalysed by dihydrofolate reductase: MYCMA_1695.
  Folate <=> Dihydrofolate. Dihydrofolate + NADP+ <=> Folate + NADPH + H+ (R02236, EC 1.5.1.3). Catalysed by dihydrofolate reductase: MYCMA_1695.

## Other genes on the map
  MYCMA_1306: glycine dehydrogenase [K00281; EC 1.4.4.2]
  MYCMA_2301: dihydrolipoyl dehydrogenase [K00382; EC 1.8.1.4]
  MYCMA_1301: glycine cleavage system protein H [K02437]

## Modules complete in this genome
  Tetrahydrofolate biosynthesis, GTP => THF (M00126)
  Cysteine biosynthesis, homocysteine + serine => cysteine (M00338)
  Glycine cleavage system (M00621)
